One subsystem of A_muciniphila_BAA835 (cumbof/muODE), a genome-scale metabolic model of an organism or community that the file does not name: 3 reactions and 1 gene.

- D-Arabinose <=> D-Ribulose in the cytosol. D-arabinose aldose-ketose-isomerase (EC 5.3.1.3), encoded by NC_010655_1_1843. KEGG R01577; MetaNetX MNXR95909.
- L-Fucose <=> L-Fuculose in the cytosol. L-fucose aldose-ketose-isomerase (EC 5.3.1.3), encoded by NC_010655_1_1843. KEGG R03163; MetaNetX MNXR107994.
- D-Arabinose <=> alpha-D-Ribulose in the cytosol. D-arabinose aldose-ketose-isomerase (EC 5.3.1.3), encoded by NC_010655_1_1843.

Subsystem: D-arabinose degradation II